# Ribosome - Rhizobium sp. N731
KEGG pathway rhx03010
Organism: Rhizobium sp. N731 (Prokaryotes > Bacteria > Alphaproteobacteria > Rhizobium)
Derived from the reference map by orthology, which does not show that the pathway is active here.
Class: Genetic Information Processing > Translation

## Genes
* AMK02_CH00061: 16S ribosomal RNA [K01977]
* AMK02_CH03504: 16S ribosomal RNA [K01977]
* AMK02_CH03856: 16S ribosomal RNA [K01977]
* AMK02_CH00064: 23S ribosomal RNA [K01980]
* AMK02_CH03501: 23S ribosomal RNA [K01980]
* AMK02_CH03853: 23S ribosomal RNA [K01980]
* AMK02_CH00065: 5S ribosomal RNA [K01985]
* AMK02_CH03500: 5S ribosomal RNA [K01985]
* AMK02_CH03852: 5S ribosomal RNA [K01985]
* rpsA (AMK02_CH00099): 30S ribosomal protein S1 [K02945]
* rpsB (AMK02_CH01983): 30S ribosomal protein S2 [K02967]
* rpsC (AMK02_CH01727): 30S ribosomal protein S3 [K02982]
* rpsD (AMK02_CH02383): 30S ribosomal protein S4 [K02986]
* rpsE (AMK02_CH01738): 30S ribosomal protein S5 [K02988]
* rpsF (AMK02_CH01496): 30S ribosomal protein S6 [K02990]
* rpsG (AMK02_CH01717): 30S ribosomal protein S7 [K02992]
* rpsH (AMK02_CH01735): 30S ribosomal protein S8 [K02994]
* rpsI (AMK02_CH01607): 30S ribosomal protein S9 [K02996]
* rpsJ (AMK02_CH01720): 30S ribosomal protein S10 [K02946]
* rpsK (AMK02_CH01746): 30S ribosomal protein S11 [K02948]
* rpsL (AMK02_CH01716): 30S ribosomal protein S12 [K02950]
* rpsM (AMK02_CH01744): 30S ribosomal protein S13 [K02952]
* rpsN (AMK02_CH01734): 30S ribosomal protein S14 [K02954]
* rpsO (AMK02_CH00115): 30S ribosomal protein S15 [K02956]
* rpsP (AMK02_CH04083): 30S ribosomal protein S16 [K02959]
* rpsQ (AMK02_CH01730): 30S ribosomal protein S17 [K02961]
* rpsR (AMK02_CH01495): 30S ribosomal protein S18 [K02963]
* rpsS (AMK02_CH01725): 30S ribosomal protein S19 [K02965]
* rpsT (AMK02_CH00371): 30S ribosomal protein S20 [K02968]
* rpsU-1 (AMK02_CH01214): 30S ribosomal protein S21 1 [K02970]
* rpsU-2 (AMK02_CH03722): 30S ribosomal protein S21 2 [K02970]
* rpsU-3 (AMK02_PB00291): 30S ribosomal protein S21 3 [K02970]
* rplA (AMK02_CH01707): 50S ribosomal protein L1 [K02863]
* rplB (AMK02_CH01724): 50S ribosomal protein L2 [K02886]
* rplC (AMK02_CH01721): 50S ribosomal protein L3 [K02906]
* rplD (AMK02_CH01722): 50S ribosomal protein L4 [K02926]
* rplE (AMK02_CH01733): 50S ribosomal protein L5 [K02931]
* rplF (AMK02_CH01736): 50S ribosomal protein L6 [K02933]
* rplI (AMK02_CH01493): 50S ribosomal protein L9 [K02939]
* rplJ (AMK02_CH01709): 50S ribosomal protein L10 [K02864]
* rplK (AMK02_CH01706): 50S ribosomal protein L11 [K02867]
* rplL (AMK02_CH01710): 50S ribosomal protein L7/L12 [K02935]
* rplM (AMK02_CH01608): 50S ribosomal protein L13 [K02871]
* rplN (AMK02_CH01731): 50S ribosomal protein L14 [K02874]
* rplO (AMK02_CH01740): 50S ribosomal protein L15 [K02876]
* rplP (AMK02_CH01728): 50S ribosomal protein L16 [K02878]
* rplQ (AMK02_CH01749): 50S ribosomal protein L17 [K02879]
* rplR (AMK02_CH01737): 50S ribosomal protein L18 [K02881]
* rplS (AMK02_CH04086): 50S ribosomal protein L19 [K02884]
* rplT (AMK02_CH00273): 50S ribosomal protein L20 [K02887]
* rplU (AMK02_CH04198): 50S ribosomal protein L21 [K02888]
* rplV (AMK02_CH01726): 50S ribosomal protein L22 [K02890]
* rplW (AMK02_CH01723): 50S ribosomal protein L23 [K02892]
* rplX (AMK02_CH01732): 50S ribosomal protein L24 [K02895]
* rplY (AMK02_CH03114): 50S ribosomal protein L25 [K02897]
* rpmA (AMK02_CH04199): 50S ribosomal protein L27 [K02899]
* rpmB (AMK02_CH03938): 50S ribosomal protein L28 [K02902]
* rpmC (AMK02_CH01729): 50S ribosomal protein L29 [K02904]
* rpmD (AMK02_CH01739): 50S ribosomal protein L30 [K02907]
* rpmE (AMK02_CH03618): 50S ribosomal protein L31 [K02909]
* rpmF (AMK02_CH04141): 50S ribosomal protein L32 [K02911]
* rpmG (AMK02_CH01673): 50S ribosomal protein L33 [K02913]
* rpmI (AMK02_CH00272): 50S ribosomal protein L35 [K02916]
* rpmJ (AMK02_CH03646): 50S ribosomal protein L36 [K02919]
